A KEGG organism pathway
Organism: Gemmata obscuriglobus (Prokaryotes > Bacteria > Planctomycetota > Gemmata)
The steps and any description are KEGG's general ones. This genome's genes are matched to them by orthology.

Reaction sequence 1
(1) Nitrate => Nitrite. Nitrite + Acceptor + H2O <=> Nitrate + Reduced acceptor (R00798, EC 1.7.99.-). Catalysed by assimilatory nitrate reductase catalytic subunit: C1280_15685.
(2) Nitrite => Ammonia. Ammonia + 3 NAD+ + 2 H2O <=> Nitrite + 3 NADH + 3 H+ (R00787, EC 1.7.1.4). Catalysed by nitrite reductase [NAD(P)H] small subunit: C1280_15690; nitrite reductase [NAD(P)H] large subunit: C1280_15680, C1280_15695. Alternatively: Ammonia + 3 NADP+ + 2 H2O <=> Nitrite + 3 NADPH + 3 H+ (R00789, EC 1.7.1.4). Catalysed by nitrite reductase [NAD(P)H] small subunit: C1280_15690; nitrite reductase [NAD(P)H] large subunit: C1280_15680, C1280_15695.

This pathway is Nitrogen cycle - Gemmata obscuriglobus.
KEGG pathway gog01310
Class: Pathway map

Modules complete in this genome
  Assimilatory nitrate reduction, nitrate => ammonia (M00531)
